One subsystem of Lactobacillus spicheri strain LP38 (Tjmoutinho/Lactobacillus), a genome-scale metabolic model of Levilactobacillus spicheri: 9 reactions and 4 genes.
The model file names no subsystems; reactions are grouped by the subsystem or pathway that their identifiers have in BiGG, VMH, KEGG or MetaCyc, so a group may be only a fragment of its pathway.

- ATP + PAN ⇌ ADP + H+ + 4-phosphopantothenate in the cytosol. ATP:pantothenate 4'-phosphotransferase (EC 2.7.1.33), encoded by 216463_._3_._peg_._1485 or 216463_._3_._peg_._1485.
- CTP + L-Cysteine + 4-phosphopantothenate → PPi + CMP + 2 H+ + (R)-4'-Phosphopantothenoyl-L-cysteine in the cytosol. (R)-4'-Phosphopantothenate:L-cysteine ligase (EC 6.3.2.5), encoded by 216463_._3_._peg_._2466.
- ATP + N-Pantothenoylcysteine ⇌ ADP + H+ + (R)-4'-Phosphopantothenoyl-L-cysteine in the cytosol. ATP:pantothenate 4'-phosphotransferase (EC 2.7.1.33), encoded by 216463_._3_._peg_._1485.
- H+ + (R)-4'-Phosphopantothenoyl-L-cysteine → CO2 + Phosphopantetheine in the cytosol. N-[(R)-4'-Phosphopantothenoyl]-L-cysteine carboxy-lyase (EC 4.1.1.36), encoded by 216463_._3_._peg_._2466 and 216463_._3_._peg_._2466.
- ATP + Phosphopantetheine ⇌ PPi + Dephospho-CoA in the cytosol. ATP:pantetheine-4'-phosphate adenylyltransferase (EC 2.7.7.3), encoded by 216463_._3_._peg_._1292.
- ATP + Dephospho-CoA → ADP + CoA + H+ in the cytosol. ATP:dephospho-CoA 3'-phosphotransferase (EC 2.7.1.24), encoded by 216463_._3_._peg_._2534.
- ATP + Pantetheine ⇌ ADP + H+ + Phosphopantetheine in the cytosol. ATP:pantothenate 4'-phosphotransferase (EC 2.7.1.33, 2.7.1.34), encoded by 216463_._3_._peg_._1485.
- ATP + L-Cysteine + 4-phosphopantothenate → PPi + AMP + 2 H+ + (R)-4'-Phosphopantothenoyl-L-cysteine in the cytosol. (R)-4'-Phosphopantothenate:L-cysteine ligase (EC 6.3.2.5, 6.3.2.51), encoded by 216463_._3_._peg_._2466.
- CoA + apo-ACP → Adenosine 3-5-bisphosphate + ACP in the cytosol. CoA:apo-[acyl-carrier-protein] pantetheinephosphotransferase (EC 2.7.8.-, 2.7.8.7), no gene assigned.

Subsystem: Pantothenate and CoA biosynthesis